Pathway: Metabolic pathways - Sorghum bicolor (sorghum) (part 5 of 13)
KEGG pathway sbi01100
Organism: Sorghum bicolor (sorghum) (Eukaryotes > Plants > Monocots > Grass family)
Derived from the reference map by orthology, which does not show that the pathway is active here.

Abscisic acid biosynthesis, plants, 9'-cis-neoxanthin/9-cis-violaxanthin => abscisic acid (module M00372, complete in this genome)
(4) Abscisic aldehyde <=> Abscisate. Abscisic aldehyde + H2O + Oxygen <=> Abscisate + Hydrogen peroxide (R06957, EC 1.2.3.14). Catalysed by abscisic-aldehyde oxidase: 110432873, 8057289, 8081161, 8084619.

C4-dicarboxylic acid cycle, NADP - malic enzyme type (module M00172, complete in this genome)
(1) Phosphoenolpyruvate <=> Oxaloacetate. Reaction R00345 (8058886, 8065472, 8069872, 8078313, 8079083, 8079221), as in step 1 of module M00171.
(2) Oxaloacetate <=> (S)-Malate. (S)-Malate + NADP+ <=> Oxaloacetate + NADPH + H+ (R00343, EC 1.1.1.82). Catalysed by malate dehydrogenase (NADP+): 110436993, 8057802.
(3) (S)-Malate <=> Pyruvate + CO2. (S)-Malate + NADP+ <=> Pyruvate + CO2 + NADPH + H+ (R00216, EC 1.1.1.40). Catalysed by malate dehydrogenase (oxaloacetate-decarboxylating)(NADP+): 110433907, 8065884, 8075558, 8078737, 8084360, 8084718.
(4) Pyruvate <=> Phosphoenolpyruvate. Reaction R00206 (110430571, 8063204), as in step 8 of module M00171.

Glycine cleavage system (module M00621, complete in this genome)
(1) Glycine + Lipoylprotein <=> [Protein]-S8-aminomethyldihydrolipoyllysine + CO2 (R03425, EC 1.4.4.2). Catalysed by glycine cleavage system P protein (glycine dehydrogenase): 8066987.
(2) [Protein]-S8-aminomethyldihydrolipoyllysine + Tetrahydrofolate <=> Dihydrolipoylprotein + 5,10-Methylenetetrahydrofolate + Ammonia (R04125, EC 2.1.2.10). Catalysed by glycine cleavage system T protein (aminomethyltransferase): 8066805.
(3) Dihydrolipoylprotein <=> Lipoylprotein. Dihydrolipoylprotein + NAD+ <=> Lipoylprotein + NADH + H+ (R03815, EC 1.8.1.4). Catalysed by dihydrolipoyl dehydrogenase: 110433993, 8071187, 8071199, 8086307.
(4) From the substrate of step 2: Glycine + Tetrahydrofolate <=> Ammonia + 5,10-Methylenetetrahydrofolate. Reaction R01221 (8066987, 110433993, 8071187, 8071199, 8086307, 8066805, 8054115, 8077176), as in step 10 of module M00532.

Leucine biosynthesis, 2-oxoisovalerate => 2-oxoisocaproate (module M00432, complete in this genome)
(1) 3-Methyl-2-oxobutanoic acid + Acetyl-CoA <=> alpha-Isopropylmalate. alpha-Isopropylmalate + CoA <=> Acetyl-CoA + 3-Methyl-2-oxobutanoic acid + H2O (R01213, EC 2.3.3.13). Catalysed by 2-isopropylmalate synthase: 8071409, 8085635.
(2) alpha-Isopropylmalate => (2R,3S)-3-Isopropylmalate. alpha-Isopropylmalate <=> 2-Isopropylmaleate + H2O (R03968, EC 4.2.1.33). Catalysed by 3-isopropylmalate/(R)-2-methylmalate dehydratase large subunit: 8055065; 3-isopropylmalate/(R)-2-methylmalate dehydratase small subunit: 8073966. Then: (2R,3S)-3-Isopropylmalate <=> 2-Isopropylmaleate + H2O (R04001, EC 4.2.1.33). Catalysed by 3-isopropylmalate/(R)-2-methylmalate dehydratase large subunit: 8055065; 3-isopropylmalate/(R)-2-methylmalate dehydratase small subunit: 8073966.
(3) (2R,3S)-3-Isopropylmalate <=> 4-Methyl-2-oxopentanoate. (2R,3S)-3-Isopropylmalate + NAD+ <=> (2S)-2-Isopropyl-3-oxosuccinate + NADH + H+ (R04426, EC 1.1.1.85). Catalysed by 3-isopropylmalate dehydrogenase: 8055458. Then: 4-Methyl-2-oxopentanoate + CO2 <=> (2S)-2-Isopropyl-3-oxosuccinate (R01652). Non-enzymatic.

Fatty acid biosynthesis, initiation (module M00082, complete in this genome)
(1) Acetyl-CoA <=> Malonyl-CoA. ATP + Acetyl-CoA + HCO3- <=> ADP + Orthophosphate + Malonyl-CoA (R00742, EC 6.4.1.2). Catalysed by acetyl-CoA carboxylase / biotin carboxylase 1: 8067222, 8067789.
(2) Malonyl-CoA <=> Malonyl-[acyl-carrier protein]. Malonyl-CoA + Acyl-carrier protein <=> CoA + Malonyl-[acyl-carrier protein] (R01626, EC 2.3.1.39). Catalysed by [acyl-carrier-protein] S-malonyltransferase: 8081118.
(3) From the substrate of step 1: Acetyl-CoA <=> Acetyl-[acyl-carrier protein]. Reaction R01624. No gene is listed for this step.
(4) Acetyl-[acyl-carrier protein] + Malonyl-[acyl-carrier protein] <=> Acetoacetyl-[acp]. Reaction R04355 (110429614, 8071636, 8072239, 8077306, 8079188), as in step 1 of module M00083.
* Alternative to steps 3-4: Acetyl-CoA + Malonyl-[acyl-carrier protein] <=> Acetoacetyl-[acp]. Acetyl-CoA + Malonyl-[acyl-carrier protein] <=> Acetoacetyl-[acp] + CoA + CO2 (R10707, EC 2.3.1.180). Catalysed by 3-oxoacyl-[acyl-carrier-protein] synthase III: 8068467.

Triacylglycerol biosynthesis (module M00089, complete in this genome)
(1) sn-Glycerol 3-phosphate <=> 1-Acyl-sn-glycerol 3-phosphate. sn-Glycerol 3-phosphate + Acyl-CoA <=> 1-Acyl-sn-glycerol 3-phosphate + CoA (R00851, EC 2.3.1.15). Catalysed by glycerol-3-phosphate O-acyltransferase: 8055129; glycerol-3-phosphate O-acyltransferase 3/4: 8081534; glycerol-3-phosphate acyltransferase: 8060114, 8060315, 8061746, 8061765, 8066516, 8067792, 8068078, 8072403, 8079682, 8082104, 8082995, 8085839.
(2) 1-Acyl-sn-glycerol 3-phosphate <=> Phosphatidate. Phosphatidate + CoA <=> 1-Acyl-sn-glycerol 3-phosphate + Acyl-CoA (R02241, EC 2.3.1.51). Catalysed by 1-acyl-sn-glycerol-3-phosphate acyltransferase: 110431696; lysocardiolipin and lysophospholipid acyltransferase: 8080075, 8082357; lysophospholipid acyltransferase: 8073907; lysophosphatidic acid acyltransferase / lysophosphatidylinositol acyltransferase: 8067213, 8068336; TAG lipase / steryl ester hydrolase / phospholipase A2 / LPA acyltransferase: 8057399, 8079231.
(3) Phosphatidate <=> 1,2-Diacyl-sn-glycerol. Phosphatidate + H2O <=> 1,2-Diacyl-sn-glycerol + Orthophosphate (R02239, EC 3.1.3.4). Catalysed by phosphatidate phosphatase LPIN: 8061778, 8079103.
(4) 1,2-Diacyl-sn-glycerol <=> Triacylglycerol. Triacylglycerol + CoA <=> 1,2-Diacyl-sn-glycerol + Acyl-CoA (R02251, EC 2.3.1.20). Catalysed by diacylglycerol O-acyltransferase 1: 8055715, 8076727; diacylglycerol O-acyltransferase 2, plant: 110431365, 8073494, 8073830; diacylglycerol O-acyltransferase 3, plant: 8071290; diacylglycerol/phytol O-acyltransferase: 8058981, 8086355.

Lipoic acid biosynthesis, plants and bacteria, octanoyl-ACP => dihydrolipoyl-E2/H (module M00881, complete in this genome)
(1) Octanoyl-[acp] <=> [Lipoyl-carrier protein E2]-N6-octanoyl-L-lysine. Octanoyl-[acp] + Lipoyl-carrier protein E2 <=> [Lipoyl-carrier protein E2]-N6-octanoyl-L-lysine + Acyl-carrier protein (R12427, EC 2.3.1.181). Catalysed by lipoyl(octanoyl) transferase: 8069736.
(2) [Lipoyl-carrier protein E2]-N6-octanoyl-L-lysine <=> Enzyme N6-(dihydrolipoyl)lysine. [Lipoyl-carrier protein E2]-N6-octanoyl-L-lysine + [Fe-S] cluster scaffold protein carrying a [4Fe-4S]2+ cluster + 2 S-Adenosyl-L-methionine + 2 Reduced [2Fe-2S] ferredoxin + 8 H+ <=> Enzyme N6-(dihydrolipoyl)lysine + [Fe-S] cluster scaffold protein + 2 Hydrogen sulfide + 4 Fe2+ + 2 L-Methionine + 2 5'-Deoxyadenosine + 2 Oxidized [2Fe-2S] ferredoxin (R12423, EC 2.8.1.8). Catalysed by lipoyl synthase: 8057459, 8072124.
(3) From the substrate of step 1: Octanoyl-[acp] <=> [Glycine cleavage system H]-N6-octanoyl-L-lysine. Octanoyl-[acp] + Glycine cleavage system H <=> [Glycine cleavage system H]-N6-octanoyl-L-lysine + Acyl-carrier protein (R12428, EC 2.3.1.181). Catalysed by lipoyl(octanoyl) transferase: 8069736; lipoyl(octanoyl) transferase 2: 8055906.
(4) [Glycine cleavage system H]-N6-octanoyl-L-lysine <=> Dihydrolipoylprotein. [Glycine cleavage system H]-N6-octanoyl-L-lysine + [Fe-S] cluster scaffold protein carrying a [4Fe-4S]2+ cluster + 2 S-Adenosyl-L-methionine + 2 Reduced [2Fe-2S] ferredoxin + 8 H+ <=> Dihydrolipoylprotein + [Fe-S] cluster scaffold protein + 2 Hydrogen sulfide + 4 Fe2+ + 2 L-Methionine + 2 5'-Deoxyadenosine + 2 Oxidized [2Fe-2S] ferredoxin (R12424, EC 2.8.1.8). Catalysed by lipoyl synthase: 8057459, 8072124.

UDP-GlcNAc biosynthesis, eukaryotes, Fru-6P => UDP-GlcNAc (module M00892, complete in this genome)
(1) D-Fructose 6-phosphate <=> D-Glucosamine 6-phosphate. L-Glutamine + D-Fructose 6-phosphate <=> L-Glutamate + D-Glucosamine 6-phosphate (R00768, EC 2.6.1.16). Catalysed by glutamine---fructose-6-phosphate transaminase (isomerizing): 8070372.
(2) D-Glucosamine 6-phosphate <=> N-Acetyl-D-glucosamine 6-phosphate. Acetyl-CoA + D-Glucosamine 6-phosphate <=> CoA + N-Acetyl-D-glucosamine 6-phosphate (R02058, EC 2.3.1.4). Catalysed by glucosamine-phosphate N-acetyltransferase: 8055874, 8077730.
(3) N-Acetyl-D-glucosamine 6-phosphate <=> N-Acetyl-alpha-D-glucosamine 1-phosphate (R08193, EC 5.4.2.3). Catalysed by phosphoacetylglucosamine mutase: 8081400.
(4) N-Acetyl-alpha-D-glucosamine 1-phosphate <=> UDP-N-acetyl-alpha-D-glucosamine. UTP + N-Acetyl-alpha-D-glucosamine 1-phosphate <=> Diphosphate + UDP-N-acetyl-alpha-D-glucosamine (R00416, EC 2.7.7.23). Catalysed by UDP-N-acetylglucosamine/UDP-N-acetylgalactosamine diphosphorylase: 8063962, 8071176.

Phenylalanine biosynthesis, chorismate => arogenate => phenylalanine (module M00910, complete in this genome)
(1) Chorismate <=> Prephenate (R01715, EC 5.4.99.5). Catalysed by chorismate mutase: 8077626, 8079243, 8080609.
(2) Prephenate <=> L-Arogenate. Oxaloacetate + L-Arogenate <=> L-Aspartate + Prephenate (R01731, EC 2.6.1.78). Catalysed by bifunctional aspartate aminotransferase and glutamate/aspartate-prephenate aminotransferase: 8062394, 8077154. Alternatively: L-Arogenate + 2-Oxoglutarate <=> Prephenate + L-Glutamate (R07276, EC 2.6.1.79). Catalysed by bifunctional aspartate aminotransferase and glutamate/aspartate-prephenate aminotransferase: 8062394, 8077154.
(3) L-Arogenate <=> L-Phenylalanine. L-Arogenate <=> L-Phenylalanine + H2O + CO2 (R00691, EC 4.2.1.51, 4.2.1.91). Catalysed by arogenate/prephenate dehydratase: 8059783, 8063180, 8075256, 8081446.

Proline metabolism (module M00972, complete in this genome)
(1) L-Ornithine <=> L-Glutamate 5-semialdehyde. L-Ornithine + 2-Oxoglutarate <=> L-Glutamate 5-semialdehyde + L-Glutamate (R00667, EC 2.6.1.13). Catalysed by ornithine--oxo-acid transaminase: 8062211.
(2) L-Glutamate 5-semialdehyde <=> (S)-1-Pyrroline-5-carboxylate. L-Glutamate 5-semialdehyde <=> (S)-1-Pyrroline-5-carboxylate + H2O (R03314). Non-enzymatic.
(3) (S)-1-Pyrroline-5-carboxylate <=> L-Proline. L-Proline + NAD+ <=> (S)-1-Pyrroline-5-carboxylate + NADH + H+ (R01248, EC 1.5.1.2). Catalysed by pyrroline-5-carboxylate reductase: 8081331. Alternatively: L-Proline + NADP+ <=> (S)-1-Pyrroline-5-carboxylate + NADPH + H+ (R01251, EC 1.5.1.2). Catalysed by pyrroline-5-carboxylate reductase: 8081331.
(4) L-Proline <=> (S)-1-Pyrroline-5-carboxylate. L-Proline + Quinone <=> (S)-1-Pyrroline-5-carboxylate + Hydroquinone (R01253, EC 1.5.5.2). Catalysed by proline dehydrogenase: 8058116.

Thiamine salvage pathway, HMP/HET => TMP (module M00899, complete in this genome)
(1) 5-(2-Hydroxyethyl)-4-methylthiazole <=> 4-Methyl-5-(2-phosphooxyethyl)thiazole. ATP + 5-(2-Hydroxyethyl)-4-methylthiazole <=> ADP + 4-Methyl-5-(2-phosphooxyethyl)thiazole (R04448, EC 2.7.1.50). Catalysed by hydroxyethylthiazole kinase: 8075358.
(2) New starting compound: 4-Amino-5-hydroxymethyl-2-methylpyrimidine <=> 4-Amino-2-methyl-5-(phosphooxymethyl)pyrimidine. ATP + 4-Amino-5-hydroxymethyl-2-methylpyrimidine <=> ADP + 4-Amino-2-methyl-5-(phosphooxymethyl)pyrimidine (R03471, EC 2.7.1.49). Catalysed by hydroxymethylpyrimidine kinase / phosphomethylpyrimidine kinase / thiamine-phosphate diphosphorylase: 8084752.
(3) 4-Amino-2-methyl-5-(phosphooxymethyl)pyrimidine <=> 4-Amino-5-hydroxymethyl-2-methylpyrimidine diphosphate. Reaction R04509 (8084752), as in step 4 of module M00897.
(4) 4-Amino-5-hydroxymethyl-2-methylpyrimidine diphosphate + 4-Methyl-5-(2-phosphooxyethyl)thiazole <=> Thiamin monophosphate. 4-Amino-5-hydroxymethyl-2-methylpyrimidine diphosphate + 4-Methyl-5-(2-phosphooxyethyl)thiazole <=> Diphosphate + Thiamin monophosphate (R03223, EC 2.5.1.3). Catalysed by hydroxymethylpyrimidine kinase / phosphomethylpyrimidine kinase / thiamine-phosphate diphosphorylase: 8084752.

Melatonin biosynthesis, plants, tryptophan => serotonin => melatonin (module M00936, complete in this genome)
(1) L-Tryptophan <=> Tryptamine. L-Tryptophan <=> Tryptamine + CO2 (R00685, EC 4.1.1.105, 4.1.1.28). Catalysed by aromatic-L-amino-acid/L-tryptophan decarboxylase: 8057946, 8067546, 8067812, 8067813, 8072417, 8072418.
(2) Tryptamine <=> Serotonin. Tryptamine + [Reduced NADPH---hemoprotein reductase] + Oxygen <=> Serotonin + [Oxidized NADPH---hemoprotein reductase] + H2O (R12659, EC 1.14.14.186). Catalysed by tryptamine 5-hydroxylase: 8080956.
(3) Serotonin <=> N-Acetylserotonin. Acetyl-CoA + Serotonin <=> CoA + N-Acetylserotonin (R02911, EC 2.3.1.87). Catalysed by aralkylamine N-acetyltransferase: 8064146, 8064317.
(4) N-Acetylserotonin <=> Melatonin. S-Adenosyl-L-methionine + N-Acetylserotonin <=> S-Adenosyl-L-homocysteine + Melatonin (R03130, EC 2.1.1.4). Catalysed by caffeic acid 3-O-methyltransferase / acetylserotonin O-methyltransferase / flavone 3'-O-methyltransferase: 8069622.

Lutein biosynthesis, plants, lycopene => lutein (module M01040, complete in this genome)
(1) Lycopene <=> delta-Carotene (R06963, EC 5.5.1.18). Catalysed by lycopene epsilon-cyclase: 8078213.
(2) delta-Carotene <=> alpha-Carotene (R06962, EC 5.5.1.19). Catalysed by lycopene beta-cyclase: 8077659.
(3) alpha-Carotene <=> Zeinoxanthin. alpha-Carotene + 2 Reduced ferredoxin + H+ + Oxygen <=> Zeinoxanthin + 2 Oxidized ferredoxin + H2O (R07530, EC 1.14.15.24, 1.14.-.-). Catalysed by beta-carotene 3-hydroxylase: 8060428, 8085716; beta-ring hydroxylase: 8055312.
(4) Zeinoxanthin <=> Lutein. Zeinoxanthin + [Reduced NADPH---hemoprotein reductase] + Oxygen <=> Lutein + [Oxidized NADPH---hemoprotein reductase] + H2O (R07531, EC 1.14.14.158). Catalysed by carotenoid epsilon hydroxylase: 8058776.

Xanthophyll cycle (module M01046, complete in this genome)
(1) Violaxanthin <=> Antheraxanthin. Violaxanthin + Ascorbate <=> Antheraxanthin + Dehydroascorbate + H2O (R07178, EC 1.23.5.1). Catalysed by violaxanthin de-epoxidase: 8070802.
(2) Antheraxanthin <=> Zeaxanthin. Antheraxanthin + Ascorbate <=> Zeaxanthin + Dehydroascorbate + H2O (R07179, EC 1.23.5.1). Catalysed by violaxanthin de-epoxidase: 8070802.
(3) Zeaxanthin <=> Antheraxanthin. Zeaxanthin + 2 Reduced ferredoxin + 2 H+ + Oxygen <=> Antheraxanthin + 2 Oxidized ferredoxin + H2O (R06946, EC 1.14.15.21). Catalysed by zeaxanthin epoxidase: 110436123.
(4) Antheraxanthin <=> Violaxanthin. Antheraxanthin + 2 Reduced ferredoxin + 2 H+ + Oxygen <=> Violaxanthin + 2 Oxidized ferredoxin + H2O (R06947, EC 1.14.15.21). Catalysed by zeaxanthin epoxidase: 110436123.

Zeaxanthin biosynthesis, lycopene => beta-carotene => zeaxanthin (module M01045, complete in this genome)
(1) Lycopene <=> gamma-Carotene (R05341, EC 5.5.1.19). Catalysed by lycopene beta-cyclase: 8077659.
(2) gamma-Carotene <=> beta-Carotene (R03824, EC 5.5.1.19). Catalysed by lycopene beta-cyclase: 8077659.
(3) beta-Carotene => beta-Cryptoxanthin. beta-Carotene + 2 Reduced ferredoxin + H+ + Oxygen <=> beta-Cryptoxanthin + 2 Oxidized ferredoxin + H2O (R07558, EC 1.14.15.24, 1.14.-.-). Catalysed by beta-carotene 3-hydroxylase: 8060428, 8085716; beta-ring hydroxylase: 8055312.
(4) beta-Cryptoxanthin => Zeaxanthin. beta-Cryptoxanthin + 2 Reduced ferredoxin + H+ + Oxygen <=> Zeaxanthin + 2 Oxidized ferredoxin + H2O (R07559, EC 1.14.15.24, 1.14.-.-). Catalysed by beta-carotene 3-hydroxylase: 8060428, 8085716; beta-ring hydroxylase: 8055312.

Serine biosynthesis, glycerate-3P => serine (module M00020, complete in this genome)
(1) 3-Phospho-D-glycerate <=> 3-Phosphonooxypyruvate. 3-Phospho-D-glycerate + NAD+ <=> 3-Phosphonooxypyruvate + NADH + H+ (R01513, EC 1.1.1.95). Catalysed by D-3-phosphoglycerate dehydrogenase / 2-oxoglutarate reductase: 8069362, 8077869, 8079596.
(2) 3-Phosphonooxypyruvate <=> O-Phospho-L-serine. O-Phospho-L-serine + 2-Oxoglutarate <=> 3-Phosphonooxypyruvate + L-Glutamate (R04173, EC 2.6.1.52). Catalysed by phosphoserine aminotransferase: 110431746.
(3) O-Phospho-L-serine <=> L-Serine. O-Phospho-L-serine + H2O <=> L-Serine + Orthophosphate (R00582, EC 3.1.3.3). Catalysed by phosphoserine phosphatase: 8079141.

GABA (gamma-Aminobutyrate) shunt (module M00027, complete in this genome)
(1) L-Glutamate <=> 4-Aminobutanoate. L-Glutamate <=> 4-Aminobutanoate + CO2 (R00261, EC 4.1.1.15). Catalysed by glutamate decarboxylase: 110437016, 8063364, 8065836, 8073378, 8085236.
(2) 4-Aminobutanoate <=> Succinate semialdehyde. 4-Aminobutanoate + Pyruvate <=> Succinate semialdehyde + L-Alanine (R10178, EC 2.6.1.96). Catalysed by 4-aminobutyrate---pyruvate transaminase: 8071169, 8072343, 8076546.
(3) Succinate semialdehyde <=> Succinate. Succinate semialdehyde + NAD+ + H2O <=> Succinate + NADH + H+ (R00713, EC 1.2.1.24). Catalysed by succinate-semialdehyde dehydrogenase, mitochondrial: 110434633.

Ethylene biosynthesis, methionine => ethylene (module M00368, complete in this genome)
(1) L-Methionine <=> S-Adenosyl-L-methionine. Reaction R00177 (110433826, 8060304, 8071284), as in step 1 of module M00034.
(2) S-Adenosyl-L-methionine <=> 1-Aminocyclopropane-1-carboxylate. S-Adenosyl-L-methionine <=> 1-Aminocyclopropane-1-carboxylate + 5'-Methylthioadenosine (R00179, EC 4.4.1.14). Catalysed by 1-aminocyclopropane-1-carboxylate synthase: 8060541, 8084354; 1-aminocyclopropane-1-carboxylate synthase 1/2/6: 8057616.
(3) 1-Aminocyclopropane-1-carboxylate <=> Ethylene. 1-Aminocyclopropane-1-carboxylate + Ascorbate + Oxygen <=> Ethylene + Cyanide ion + Dehydroascorbate + CO2 + 2 H2O (R07214, EC 1.14.17.4). Catalysed by aminocyclopropanecarboxylate oxidase: 8069498, 8072801, 8075978, 8078636, 8078948, 8079305, 8079762, 8081032.

C10-C20 isoprenoid biosynthesis, bacteria (module M00364, complete in this genome)
(1) Dimethylallyl diphosphate + Isopentenyl diphosphate <=> Geranyl diphosphate. Dimethylallyl diphosphate + Isopentenyl diphosphate <=> Diphosphate + Geranyl diphosphate (R01658, EC 2.5.1.1). Catalysed by farnesyl diphosphate synthase: 8061092, 8068071, 8080492; geranylgeranyl diphosphate synthase, type II: 8058355, 8076053, 8085070; geranyl diphosphate synthase: 8061614, 8085019.
(2) Geranyl diphosphate + Isopentenyl diphosphate <=> trans,trans-Farnesyl diphosphate. Geranyl diphosphate + Isopentenyl diphosphate <=> Diphosphate + trans,trans-Farnesyl diphosphate (R02003, EC 2.5.1.10). Catalysed by farnesyl diphosphate synthase: 8061092, 8068071, 8080492; geranylgeranyl diphosphate synthase, type II: 8058355, 8076053, 8085070.
(3) trans,trans-Farnesyl diphosphate + Isopentenyl diphosphate <=> Geranylgeranyl diphosphate. trans,trans-Farnesyl diphosphate + Isopentenyl diphosphate <=> Diphosphate + Geranylgeranyl diphosphate (R02061, EC 2.5.1.29). Catalysed by geranylgeranyl diphosphate synthase, type II: 8058355, 8076053, 8085070.

Inositol phosphate metabolism, Ins(1,3,4)P3 => phytate (module M00132, complete in this genome)
(1) 1D-myo-Inositol 1,3,4-trisphosphate <=> 1D-myo-Inositol 1,3,4,6-tetrakisphosphate. ATP + 1D-myo-Inositol 1,3,4-trisphosphate <=> ADP + 1D-myo-Inositol 1,3,4,6-tetrakisphosphate (R03429, EC 2.7.1.159). Catalysed by inositol-1,3,4-trisphosphate 5/6-kinase / inositol-tetrakisphosphate 1-kinase: 8055098, 8055136, 8056852, 8059973, 8084482; inositol-1,3,4-trisphosphate 5/6-kinase: 8054856.
(2) 1D-myo-Inositol 1,3,4,6-tetrakisphosphate <=> 1D-myo-Inositol 1,3,4,5,6-pentakisphosphate. ATP + 1D-myo-Inositol 1,3,4,6-tetrakisphosphate <=> ADP + 1D-myo-Inositol 1,3,4,5,6-pentakisphosphate (R03478, EC 2.7.1.140). Catalysed by inositol-polyphosphate multikinase: 8059604.
(3) 1D-myo-Inositol 1,3,4,5,6-pentakisphosphate <=> Phytic acid. Phytic acid + ADP <=> 1D-myo-Inositol 1,3,4,5,6-pentakisphosphate + ATP (R05202, EC 2.7.1.158). Catalysed by inositol-pentakisphosphate 2-kinase: 110436526.

Proline biosynthesis, glutamate => proline (module M00015, complete in this genome)
(1) L-Glutamate <=> L-Glutamyl 5-phosphate. ATP + L-Glutamate <=> ADP + L-Glutamyl 5-phosphate (R00239, EC 2.7.2.11). Catalysed by delta-1-pyrroline-5-carboxylate synthetase: 110430201, 110433516.
(2) L-Glutamyl 5-phosphate <=> L-Glutamate 5-semialdehyde. L-Glutamate 5-semialdehyde + Orthophosphate + NADP+ <=> L-Glutamyl 5-phosphate + NADPH + H+ (R03313, EC 1.2.1.41). Catalysed by delta-1-pyrroline-5-carboxylate synthetase: 110430201, 110433516.
(3) L-Glutamate 5-semialdehyde <=> (S)-1-Pyrroline-5-carboxylate. L-Glutamate 5-semialdehyde <=> (S)-1-Pyrroline-5-carboxylate + H2O (R03314). Non-enzymatic.
(4) (S)-1-Pyrroline-5-carboxylate <=> L-Proline. Reaction R01251 (8081331), as in step 3 of module M00972.

Acylglycerol degradation (module M00098, complete in this genome)
(1) Triacylglycerol <=> 1,2-Diacyl-sn-glycerol. Triacylglycerol + H2O <=> 1,2-Diacyl-sn-glycerol + Fatty acid (R02250, EC 3.1.1.3). Catalysed by TAG lipase / steryl ester hydrolase / phospholipase A2 / LPA acyltransferase: 8057399, 8079231.
(2) 1,2-Diacyl-sn-glycerol <=> 1-Acylglycerol. 1,2-Diacyl-sn-glycerol + H2O <=> 1-Acylglycerol + Fatty acid (R02687, EC 3.1.1.3). Catalysed by TAG lipase / steryl ester hydrolase / phospholipase A2 / LPA acyltransferase: 8057399, 8079231.
(3) 1-Acylglycerol <=> Glycerol. 1-Acylglycerol + H2O <=> Glycerol + Fatty acid (R01351, EC 3.1.1.23). Catalysed by acylglycerol lipase: 8056227, 8057766, 8057767, 8059995, 8072888, 8081761.

Betaine biosynthesis, choline => betaine (module M00555, complete in this genome)
(1) Choline <=> Betaine aldehyde. Choline + Oxygen + 2 Reduced ferredoxin + 2 H+ <=> Betaine aldehyde + 2 H2O + 2 Oxidized ferredoxin (R07409, EC 1.14.15.7). Catalysed by choline monooxygenase: 8063819.
(2) Betaine aldehyde <=> Betaine. Betaine aldehyde + NAD+ + H2O <=> Betaine + NADH + 2 H+ (R02565, EC 1.2.1.8). Catalysed by betaine-aldehyde dehydrogenase: 8057487, 8075627; aldehyde dehydrogenase family 7 member A1: 8080995. Alternatively: Betaine aldehyde + NADP+ + H2O <=> Betaine + NADPH + 2 H+ (R02566, EC 1.2.1.8). Catalysed by betaine-aldehyde dehydrogenase: 8057487, 8075627; aldehyde dehydrogenase family 7 member A1: 8080995.

Assimilatory nitrate reduction, nitrate => ammonia (module M00531, complete in this genome)
(1) Nitrate <=> Nitrite. Nitrite + NAD+ + H2O <=> Nitrate + NADH + H+ (R00794, EC 1.7.1.1, 1.7.1.2). Catalysed by nitrate reductase (NAD(P)H): 8055422, 8078943, 8083522. Alternatively: Nitrite + NADP+ + H2O <=> Nitrate + NADPH + H+ (R00796, EC 1.7.1.2, 1.7.1.3). Catalysed by nitrate reductase (NAD(P)H): 8055422, 8078943, 8083522.
(2) Nitrite <=> Ammonia. Ammonia + 2 H2O + 6 Oxidized ferredoxin <=> Nitrite + 6 Reduced ferredoxin + 6 H+ (R00790, EC 1.7.7.1). Catalysed by ferredoxin-nitrite reductase: 8075200.

Pectin degradation (module M00081, complete in this genome)
(1) Pectin <=> Pectate. Pectin + n H2O <=> n Methanol + Pectate (R02362, EC 3.1.1.11). Catalysed by pectinesterase: 110435618, 8054729, 8054748, 8054927, 8055333, 8059702, 8062171, 8062269, 8067598, 8068081, 8068100, 8068372, 8072414, 8073428, 8077517, 8077875, 8077893, 8078547, 8079171, 8079625, 8079626, 8082999, 8084011, 8085620, 8085987.
(2) Pectate <=> Digalacturonate. Pectate + H2O <=> Digalacturonate + Pectate (R02360, EC 3.2.1.15). Catalysed by polygalacturonase: 8056602, 8057102, 8057105, 8078478, 8078659, 8081203, 8084851, 8085297.
(3) Digalacturonate <=> D-Galacturonate. Digalacturonate + H2O <=> 2 D-Galacturonate (R07413, EC 3.2.1.67). Catalysed by galacturan 1,4-alpha-galacturonidase: 110431410, 8057857, 8067640, 8067641, 8069600, 8071038, 8071635, 8072690, 8082439.

Phosphatidylethanolamine (PE) biosynthesis, ethanolamine => PE (module M00092, complete in this genome)
(1) Ethanolamine <=> Ethanolamine phosphate. ATP + Ethanolamine <=> ADP + Ethanolamine phosphate (R01468, EC 2.7.1.82). Catalysed by ethanolamine kinase: 8062737; choline/ethanolamine kinase: 8059185, 8061059, 8078760.
(2) Ethanolamine phosphate <=> CDP-ethanolamine. CTP + Ethanolamine phosphate <=> Diphosphate + CDP-ethanolamine (R02038, EC 2.7.7.14). Catalysed by ethanolamine-phosphate cytidylyltransferase: 110437030, 8083030.
(3) CDP-ethanolamine <=> Phosphatidylethanolamine. CDP-ethanolamine + 1,2-Diacyl-sn-glycerol <=> CMP + Phosphatidylethanolamine (R02057, EC 2.7.8.1). Catalysed by ethanolaminephosphotransferase: 8068243, 8070747.

Arginine biosynthesis, ornithine => arginine (module M00844, complete in this genome)
(1) Carbamoyl phosphate + L-Ornithine <=> L-Citrulline. Carbamoyl phosphate + L-Ornithine <=> Orthophosphate + L-Citrulline (R01398, EC 2.1.3.3). Catalysed by ornithine carbamoyltransferase: 8073861.
(2) L-Citrulline + L-Aspartate <=> N-(L-Arginino)succinate. ATP + L-Citrulline + L-Aspartate <=> AMP + Diphosphate + N-(L-Arginino)succinate (R01954, EC 6.3.4.5). Catalysed by argininosuccinate synthase: 8086129.
(3) N-(L-Arginino)succinate <=> L-Arginine + Fumarate. N-(L-Arginino)succinate <=> Fumarate + L-Arginine (R01086, EC 4.3.2.1). Catalysed by argininosuccinate lyase: 8081084.

UDP-Xyl/L-Ara biosynthesis, UDP-Glc => UDP-Xyl => UDP-L-Ala (module M00997, complete in this genome)
(1) UDP-glucose <=> UDP-glucuronate. UDP-glucose + H2O + 2 NAD+ <=> UDP-glucuronate + 2 NADH + 2 H+ (R00286, EC 1.1.1.22). Catalysed by UDPglucose 6-dehydrogenase: 110436990, 8054209, 8064517, 8081608.
(2) UDP-glucuronate <=> UDP-D-xylose. UDP-glucuronate <=> UDP-D-xylose + CO2 (R01384, EC 4.1.1.35). Catalysed by UDP-glucuronate decarboxylase: 110435896, 8057768, 8060358, 8061923, 8081464, 8082311; UDP-apiose/xylose synthase: 8074130.
(3) UDP-D-xylose <=> UDP-L-arabinose. UDP-L-arabinose <=> UDP-D-xylose (R01473, EC 5.1.3.5). Catalysed by UDP-arabinose 4-epimerase: 110436405, 8079909, 8081102.

Sulfoquinovosyldiacylglycerol (SQDG) biosynthesis, glucose-1P => SQDG (module M01048, complete in this genome)
(1) D-Glucose 1-phosphate <=> UDP-glucose. Reaction R00289 (8077233, 8085210, 8065566, 8061795), as in step 1 of module M00854.
(2) UDP-glucose <=> UDP-6-sulfoquinovose. UDP-glucose + Sulfite <=> UDP-6-sulfoquinovose + H2O (R05775, EC 3.13.1.1). Catalysed by UDP-sulfoquinovose synthase: 8077955.
(3) UDP-6-sulfoquinovose + 1,2-Diacyl-sn-glycerol <=> Sulfoquinovosyldiacylglycerol. UDP-6-sulfoquinovose + 1,2-Diacyl-sn-glycerol <=> Sulfoquinovosyldiacylglycerol + UDP (R06867). Catalysed by sulfoquinovosyltransferase: 8054289, 8054484, 8073325.

UDP-L-Rha biosynthesis, UDP-Glc => UDP-L-Rha (module M01021, complete in this genome)
(1) UDP-glucose <=> UDP-4-dehydro-6-deoxy-D-glucose. UDP-glucose <=> UDP-4-dehydro-6-deoxy-D-glucose + H2O (R00293, EC 4.2.1.76). Catalysed by UDP-glucose 4,6-dehydratase: 8058299, 8084911, 8084919.
(2) UDP-4-dehydro-6-deoxy-D-glucose <=> UDP-4-keto-rhamnose (R08704, EC 1.1.1.-, 5.1.3.-). Catalysed by 3,5-epimerase/4-reductase: 8073218.
(3) UDP-4-keto-rhamnose <=> UDP-L-rhamnose. UDP-4-keto-rhamnose + NADPH + H+ <=> UDP-L-rhamnose + NADP+ (R08705, EC 1.1.1.-). Catalysed by 3,5-epimerase/4-reductase: 8073218.

UDP-GlcA biosynthesis, myo-inositol => GlcA => UDP-GlcA (module M00994, complete in this genome)
(1) myo-Inositol <=> D-Glucuronate. myo-Inositol + Oxygen <=> D-Glucuronate + H2O (R01184, EC 1.13.99.1). Catalysed by inositol oxygenase: 110431002.
(2) D-Glucuronate <=> D-Glucuronate 1-phosphate. ATP + D-Glucuronate <=> ADP + D-Glucuronate 1-phosphate (R01476, EC 2.7.1.43). Catalysed by glucuronokinase: 8072893.
(3) D-Glucuronate 1-phosphate <=> UDP-glucuronate. UTP + D-Glucuronate 1-phosphate <=> Diphosphate + UDP-glucuronate (R01381, EC 2.7.7.64). Catalysed by UDP-sugar pyrophosphorylase: 8065566.

Assimilatory sulfate reduction, plants, sulfate => H2S (module M00987, complete in this genome)
(1) Sulfate <=> Adenylyl sulfate. ATP + Sulfate <=> Diphosphate + Adenylyl sulfate (R00529, EC 2.7.7.4). Catalysed by 3'-phosphoadenosine 5'-phosphosulfate synthase: 8060484, 8080261.
(2) Adenylyl sulfate <=> Sulfite. AMP + Sulfite + Glutathione disulfide <=> Adenylyl sulfate + 2 Glutathione (R05717, EC 1.8.4.9). Catalysed by adenylyl-sulfate reductase (glutathione): 8080734.
(3) Sulfite <=> Hydrogen sulfide. Hydrogen sulfide + 6 Oxidized ferredoxin + 3 H2O <=> Sulfite + 6 Reduced ferredoxin + 6 H+ (R00859, EC 1.8.7.1). Catalysed by sulfite reductase (ferredoxin): 8080077.

Cysteine biosynthesis, serine => cysteine (module M00021, complete in this genome)
(1) L-Serine <=> O-Acetyl-L-serine. L-Serine + Acetyl-CoA <=> O-Acetyl-L-serine + CoA (R00586, EC 2.3.1.30). Catalysed by serine O-acetyltransferase: 8059194, 8081887, 8085673, 8085903.
(2) O-Acetyl-L-serine + Hydrogen sulfide <=> L-Cysteine. O-Acetyl-L-serine + Hydrogen sulfide <=> L-Cysteine + Acetate (R00897, EC 2.5.1.47). Catalysed by cysteine synthase: 110429691, 110430994, 110430995, 8056886, 8071318, 8072387, 8077588, 8085539; L-3-cyanoalanine synthase/ cysteine synthase: 8066013.

Polyamine biosynthesis, arginine => ornithine => putrescine (module M00134, complete in this genome)
(1) L-Arginine <=> L-Ornithine. L-Arginine + H2O <=> L-Ornithine + Urea (R00551, EC 3.5.3.1). Catalysed by arginase: 8057337.
(2) L-Ornithine <=> Putrescine. L-Ornithine <=> Putrescine + CO2 (R00670, EC 4.1.1.17). Catalysed by ornithine decarboxylase: 8054989, 8054990, 8054995, 8058625, 8077429.

Glutathione biosynthesis, glutamate => glutathione (module M00118, complete in this genome)
(1) L-Glutamate <=> gamma-L-Glutamyl-L-cysteine. ATP + L-Glutamate + L-Cysteine <=> ADP + Orthophosphate + gamma-L-Glutamyl-L-cysteine (R00894, EC 6.3.2.2). Catalysed by glutamate---cysteine ligase: 8071269.
(2) gamma-L-Glutamyl-L-cysteine <=> Glutathione. ATP + gamma-L-Glutamyl-L-cysteine + Glycine <=> ADP + Orthophosphate + Glutathione (R00497, EC 6.3.2.3). Catalysed by glutathione synthase: 8064622, 8068348.

Sphingosine degradation (module M00100, complete in this genome)
(1) Sphingosine <=> Sphingosine 1-phosphate. Sphingosine + ATP <=> Sphingosine 1-phosphate + ADP (R01926, EC 2.7.1.91). Catalysed by sphingosine kinase: 8054712, 8081750.
(2) Sphingosine 1-phosphate <=> Ethanolamine phosphate. Sphingosine 1-phosphate <=> Ethanolamine phosphate + Hexadecenal (R06516, EC 4.1.2.27). Catalysed by sphinganine-1-phosphate aldolase: 8072381.

Plastoquinone biosynthesis, homogentisate + solanesyl-PP => plastoquinol (module M00933, complete in this genome)
(1) Homogentisate + all-trans-Nonaprenyl diphosphate <=> 2-Methyl-6-solanyl-1,4-benzoquinol. Homogentisate + all-trans-Nonaprenyl diphosphate <=> 2-Methyl-6-solanyl-1,4-benzoquinol + Diphosphate + CO2 (R08782, EC 2.5.1.117). Catalysed by homogentisate solanesyltransferase: 8055688.
(2) 2-Methyl-6-solanyl-1,4-benzoquinol <=> Plastoquinol-9. S-Adenosyl-L-methionine + 2-Methyl-6-solanyl-1,4-benzoquinol <=> S-Adenosyl-L-homocysteine + Plastoquinol-9 (R10709, EC 2.1.1.295). Catalysed by MPBQ/MSBQ methyltransferase: 8071468, 8071470.

UDP-L-Ara biosynthesis, L-Ala => UDP-L-Ala (module M00998, complete in this genome)
(1) L-Arabinose <=> beta-L-Arabinose 1-phosphate. ATP + L-Arabinose <=> ADP + beta-L-Arabinose 1-phosphate (R01754, EC 2.7.1.46). Catalysed by L-arabinokinase: 8063838, 8069954.
(2) beta-L-Arabinose 1-phosphate <=> UDP-L-arabinose. UTP + beta-L-Arabinose 1-phosphate <=> Diphosphate + UDP-L-arabinose (R03077, EC 2.7.7.64). Catalysed by UDP-sugar pyrophosphorylase: 8065566.

GDP-L-Fuc biosynthesis, GDP-Man => GDP-L-Fuc (module M01016, complete in this genome)
(1) GDP-mannose <=> GDP-4-dehydro-6-deoxy-D-mannose. GDP-mannose <=> GDP-4-dehydro-6-deoxy-D-mannose + H2O (R00888, EC 4.2.1.47). Catalysed by GDPmannose 4,6-dehydratase: 8068417, 8069086, 8080932, 8082498, 8082626.
(2) GDP-4-dehydro-6-deoxy-D-mannose <=> GDP-L-fucose. GDP-L-fucose + NADP+ <=> GDP-4-dehydro-6-deoxy-D-mannose + NADPH + H+ (R05692, EC 1.1.1.271). Catalysed by GDP-L-fucose synthase: 8058438, 8069353.

GDP-L-Fuc biosynthesis, L-Fuc => GDP-L-Fuc (module M01001, complete in this genome)
(1) L-Fucose <=> L-Fucose 1-phosphate. ATP + L-Fucose <=> ADP + L-Fucose 1-phosphate (R03161, EC 2.7.1.52). Catalysed by fucokinase / fucose-1-phosphate guanylyltransferase: 8078003.
(2) L-Fucose 1-phosphate <=> GDP-L-fucose. GTP + L-Fucose 1-phosphate <=> Diphosphate + GDP-L-fucose (R01951, EC 2.7.7.30). Catalysed by fucokinase / fucose-1-phosphate guanylyltransferase: 8078003.

Cholesterol biosynthesis, FPP => cholesterol (module M00101, partly present)
(1) trans,trans-Farnesyl diphosphate <=> Presqualene diphosphate. 2 trans,trans-Farnesyl diphosphate <=> Diphosphate + Presqualene diphosphate (R00702, EC 2.5.1.21). Catalysed by farnesyl-diphosphate farnesyltransferase: 8061131.
(2) Presqualene diphosphate <=> Squalene. Presqualene diphosphate + NADPH + H+ <=> Diphosphate + Squalene + NADP+ (R02872, EC 2.5.1.21). Catalysed by farnesyl-diphosphate farnesyltransferase: 8061131.
(3) Squalene <=> (S)-2,3-Epoxysqualene. Squalene + Oxygen + [Reduced NADPH---hemoprotein reductase] <=> (S)-2,3-Epoxysqualene + [Oxidized NADPH---hemoprotein reductase] + H2O (R02874, EC 1.14.14.17). Catalysed by squalene monooxygenase: 8056854.
(4) (S)-2,3-Epoxysqualene <=> Lanosterol. Reaction R03199. No gene is listed for this step.
(5) Lanosterol <=> 4,4-Dimethyl-5alpha-cholesta-8,14,24-trien-3beta-ol. Lanosterol + 3 [Reduced NADPH---hemoprotein reductase] + 3 Oxygen <=> 4,4-Dimethyl-5alpha-cholesta-8,14,24-trien-3beta-ol + Formate + 3 [Oxidized NADPH---hemoprotein reductase] + 4 H2O (R05640, EC 1.14.14.154). Catalysed by sterol 14alpha-demethylase: 8054926, 8062049, 8062644, 8062646, 8062647, 8062648, 8062649, 8064404, 8071833, 8074834, 8081764, 8083151, 8084212.
(6) 4,4-Dimethyl-5alpha-cholesta-8,14,24-trien-3beta-ol <=> 14-Demethyllanosterol. 14-Demethyllanosterol + NADP+ <=> 4,4-Dimethyl-5alpha-cholesta-8,14,24-trien-3beta-ol + NADPH + H+ (R05639, EC 1.3.1.70). Catalysed by Delta14-sterol reductase: 8059782.
(7) 14-Demethyllanosterol <=> 4alpha-Methylzymosterol-4-carboxylate. Reaction R07509. No gene is listed for this step.
(8) 4alpha-Methylzymosterol-4-carboxylate <=> 3-Keto-4-methylzymosterol. Reaction R07494. No gene is listed for this step.
(9) 3-Keto-4-methylzymosterol <=> 4alpha-Methylzymosterol. Reaction R07495. No gene is listed for this step.
(10) 4alpha-Methylzymosterol <=> 4alpha-Carboxy-5alpha-cholesta-8,24-dien-3beta-ol. Reaction R12403. No gene is listed for this step.
